One subsystem of Universal-model-MNXref-all (YunliEricHsieh/IMIC), a genome-scale metabolic model of an organism or community that the file does not name: 9438 reactions (part 14 of 38).
The model file names no subsystems; reactions are grouped by the subsystem or pathway that their identifiers have in BiGG, VMH, KEGG or MetaCyc, so a group may be only a fragment of its pathway.

3044. MNXR146676_e
   UDP-N-acetyl-alpha-D-galactosamine [cytosol] ⇌ UDP-N-acetyl-alpha-D-galactosamine [extracellular space]

3045. MNXR143429_e
   UDP-alpha-D-glucose [cytosol] + UMP [extracellular space] ⇌ UMP [cytosol] + UDP-alpha-D-glucose [extracellular space]

3046. MNXR143431_e
   UDP [cytosol] + UDP-alpha-D-glucose [extracellular space] ⇌ UDP-alpha-D-glucose [cytosol] + UDP [extracellular space]

3047. MNXR143432_e
   UDP-alpha-D-glucose [cytosol] + H(+) [extracellular space] + ADP [extracellular space] + phosphate [extracellular space] ⇌ UDP-alpha-D-glucose [extracellular space] + ATP [extracellular space] + H2O [extracellular space]

3048. MNXR152150_e
   UDP-alpha-D-glucose [cytosol] ⇌ UDP-alpha-D-glucose [extracellular space]

3049. MNXR172545_e
   UDP-alpha-D-glucose [cytosol] + UMP [cytosol] ⇌ UDP-alpha-D-glucose [extracellular space] + UMP [extracellular space]

3050. MNXR188976_e
   H(+) [cytosol] + UMP [cytosol] ⇌ H(+) [extracellular space] + UMP [extracellular space]

3051. MNXR188978_e
   UMP [cytosol] ⇌ UMP [extracellular space]

3052. MNXR189004_e
   2 H(+) [cytosol] + UTP [cytosol] + UMP [extracellular space] ⇌ UMP [cytosol] + 2 H(+) [extracellular space] + UTP [extracellular space]

3053. MNXR179058_e
   H(+) [cytosol] + UTP [cytosol] ⇌ H(+) [extracellular space] + UTP [extracellular space]

3054. MNXR189006_e
   UTP [cytosol] ⇌ UTP [extracellular space]

3055. MNXR155193_e
   4 UDP [cytosol] + Cellulose (n=4 repeating units) [extracellular space] ⇌ 4 UDP-alpha-D-glucose [cytosol] + H2O [cytosol]

3056. MNXR188954_e
   UDP-alpha-D-glucuronate [cytosol] ⇌ UDP-alpha-D-glucuronate [extracellular space]

3057. MNXR135416_e
   UDP [cytosol] + beta-D-GlcpNAc-(1->4)-beta-D-GlcpA [cytosol] ⇌ UDP-N-acetyl-alpha-D-glucosamine [cytosol] + UDP-alpha-D-glucuronate [extracellular space]

3058. MNXR143007_e
   beta-D-4-deoxy-Delta(4)-GlcpA-(1->3)-beta-D-GlcpNAc [cytosol] ⇌ beta-D-4-deoxy-Delta(4)-GlcpA-(1->3)-beta-D-GlcpNAc [extracellular space]

3059. MNXR100570_e
   H(+) [cytosol] + (2E)-3-(3-hydroxyphenyl)prop-2-enoate [cytosol] ⇌ H(+) [extracellular space] + (2E)-3-(3-hydroxyphenyl)prop-2-enoate [extracellular space]

3060. MNXR100571_e
   (2E)-3-(3-hydroxyphenyl)prop-2-enoate [cytosol] ⇌ (2E)-3-(3-hydroxyphenyl)prop-2-enoate [extracellular space]

3061. MNXR100576_e
   umbelliferone [cytosol] ⇌ umbelliferone [extracellular space]

3062. MNXR100579_e
   H(+) [cytosol] + L-homocysteine [cytosol] ⇌ H(+) [extracellular space] + L-homocysteine [extracellular space]

3063. MNXR100580_e
   L-homocysteine [cytosol] ⇌ L-homocysteine [extracellular space]

3064. MNXR158101_e
   H(+) [cytosol] + L-homocysteine [cytosol] + ADP [cytosol] + phosphate [cytosol] ⇌ ATP [cytosol] + H2O [cytosol] + L-homocysteine [extracellular space]

3065. MNXR100610_e
   4-hydroxy-17beta-estradiol [cytosol] ⇌ 4-hydroxy-17beta-estradiol [extracellular space]

3066. MNXR100615_e
   hexacosanoyl-CoA [cytosol] ⇌ hexacosanoyl-CoA [extracellular space]

3067. MNXR175203_e
   hexacosanoyl-CoA [cytosol] + H(+) [extracellular space] + ADP [extracellular space] + phosphate [extracellular space] ⇌ hexacosanoyl-CoA [extracellular space] + ATP [extracellular space] + H2O [extracellular space]

3068. MNXR100617_e
   Hexacosanoyl Carnitine [cytosol] ⇌ Hexacosanoyl Carnitine [extracellular space]

3069. MNXR100618_e
   3-hydroxyhexadecanoylcarnitine [cytosol] ⇌ 3-hydroxyhexadecanoylcarnitine [extracellular space]

3070. MNXR100620_e
   H(+) [cytosol] + 1-hexanesulfonate [cytosol] + ADP [cytosol] + phosphate [cytosol] ⇌ ATP [cytosol] + H2O [cytosol] + 1-hexanesulfonate [extracellular space]

3071. MNXR143010_e
   1-hexanesulfonate [cytosol] ⇌ 1-hexanesulfonate [extracellular space]

3072. MNXR100622_e
   H(+) [cytosol] + hexanoate [cytosol] ⇌ H(+) [extracellular space] + hexanoate [extracellular space]

3073. MNXR100750_e
   hexanoate [cytosol] ⇌ hexanoate [extracellular space]

3074. MNXR135810_e
   diphosphate [cytosol] + hexanoyl-CoA [cytosol] + AMP [cytosol] ⇌ ATP [cytosol] + CoA [cytosol] + hexanoate [extracellular space]

3075. MNXR99204_e
   H(+) [cytosol] + diphosphate [cytosol] + hexanoyl-CoA [cytosol] + AMP [cytosol] ⇌ ATP [cytosol] + CoA [cytosol] + H(+) [extracellular space] + hexanoate [extracellular space]

3076. MNXR100627_e
   homogentisate [cytosol] ⇌ homogentisate [extracellular space]

3077. MNXR158166_e
   H(+) [cytosol] + homogentisate [cytosol] ⇌ H(+) [extracellular space] + homogentisate [extracellular space]

3078. MNXR100688_e
   heptadecanoate [cytosol] ⇌ heptadecanoate [extracellular space]

3079. MNXR158271_e
   heptadecanoate [cytosol] + H(+) [extracellular space] + ADP [extracellular space] + phosphate [extracellular space] ⇌ heptadecanoate [extracellular space] + ATP [extracellular space] + H2O [extracellular space]

3080. MNXR100696_e
   H(+) [cytosol] + 3-(3-hydroxyphenyl)propanoate [cytosol] ⇌ H(+) [extracellular space] + 3-(3-hydroxyphenyl)propanoate [extracellular space]

3081. MNXR100697_e
   3-(3-hydroxyphenyl)propanoate [cytosol] ⇌ 3-(3-hydroxyphenyl)propanoate [extracellular space]

3082. MNXR100702_e
   3-hydroxypyruvate [cytosol] ⇌ 3-hydroxypyruvate [extracellular space]

3083. MNXR100703_e
   H(+) [cytosol] + hydroquinone [cytosol] ⇌ H(+) [extracellular space] + hydroquinone [extracellular space]

3084. MNXR124045_e
   hydroquinone [cytosol] ⇌ hydroquinone [extracellular space]

3085. MNXR100704_e
   all-trans-4-hydroxyretinoate [cytosol] ⇌ all-trans-4-hydroxyretinoate [extracellular space]

3086. MNXR100709_e
   acetyl-CoA [cytosol] + Heparan sulfate, degradation product 2 [extracellular space] ⇌ CoA [cytosol] + Heparan sulfate, degradation product 3 [extracellular space]

3087. MNXR100710_e
   acetyl-CoA [cytosol] + Heparan sulfate, degradation product 7 [extracellular space] ⇌ CoA [cytosol] + Heparan sulfate, degradation product 8 [extracellular space]

3088. MNXR100711_e
   acetyl-CoA [cytosol] + Heparan sulfate, degradation product 13 [extracellular space] ⇌ CoA [cytosol] + Heparan sulfate, degradation product 14 [extracellular space]

3089. MNXR100712_e
   acetyl-CoA [cytosol] + Heparan sulfate, degradation product 19 [extracellular space] ⇌ CoA [cytosol] + Heparan sulfate, degradation product 20 [extracellular space]

3090. MNXR100739_e
   Heparan sulfate proteoglycan [cytosol] ⇌ Heparan sulfate proteoglycan [extracellular space]

3091. MNXR100742_e
   6-hydroxypaclitaxel [cytosol] ⇌ 6-hydroxypaclitaxel [extracellular space]

3092. MNXR100744_e
   3-hydroxytetradecanoylcarnitine [cytosol] ⇌ 3-hydroxytetradecanoylcarnitine [extracellular space]

3093. MNXR100753_e
   2 H(+) [cytosol] + H2 [cytosol] + ubiquinone-8 [cytosol] ⇌ ubiquinol-8 [cytosol] + 2 H(+) [extracellular space]

3094. MNXR100774_e
   3-methylbutyl acetate [cytosol] ⇌ 3-methylbutyl acetate [extracellular space]

3095. MNXR100775_e
   3-methylbutanol [cytosol] ⇌ 3-methylbutanol [extracellular space]

3096. MNXR100778_e
   Isobutyrate [cytosol] ⇌ Isobutyrate [extracellular space]

3097. MNXR99199_e
   H(+) [cytosol] + diphosphate [cytosol] + 2-methylpropanoyl-CoA [cytosol] + AMP [cytosol] ⇌ ATP [cytosol] + CoA [cytosol] + H(+) [extracellular space] + Isobutyrate [extracellular space]

3098. MNXR100779_e
   isobutyl acetate [cytosol] ⇌ isobutyl acetate [extracellular space]

3099. MNXR100780_e
   isobutanol [cytosol] ⇌ isobutanol [extracellular space]

3100. MNXR100791_e
   indole-3-acetaldehyde [cytosol] ⇌ indole-3-acetaldehyde [extracellular space]

3101. MNXR100803_e
   H(+) [cytosol] + L-idonate [cytosol] ⇌ H(+) [extracellular space] + L-idonate [extracellular space]

3102. MNXR100804_e
   L-idonate [cytosol] ⇌ L-idonate [extracellular space]

3103. MNXR100805_e
   aldehydo-L-iduronate [cytosol] ⇌ aldehydo-L-iduronate [extracellular space]

3104. MNXR100806_e
   H(+) [cytosol] + aldehydo-L-iduronate [cytosol] ⇌ H(+) [extracellular space] + aldehydo-L-iduronate [extracellular space]

3105. MNXR100809_e
   IDP [cytosol] ⇌ IDP [extracellular space]

3106. MNXR100834_e
   indole-3-ethanol [cytosol] ⇌ indole-3-ethanol [extracellular space]

3107. MNXR100876_e
   isopentenyl diphosphate [cytosol] ⇌ isopentenyl diphosphate [extracellular space]

3108. MNXR100893_e
   ITP [cytosol] ⇌ ITP [extracellular space]

3109. MNXR182547_e
   H(+) [cytosol] + ITP [cytosol] ⇌ H(+) [extracellular space] + ITP [extracellular space]

3110. MNXR100894_e
   3-methylbutanoyl-CoA [cytosol] ⇌ 3-methylbutanoyl-CoA [extracellular space]

3111. MNXR100895_e
   O-3-methylbutanoyl-(R)-carnitine [cytosol] ⇌ O-3-methylbutanoyl-(R)-carnitine [extracellular space]

3112. MNXR100943_e
   Keratan sulfate II (core 2-linked) [cytosol] ⇌ Keratan sulfate II (core 2-linked) [extracellular space]

3113. MNXR100944_e
   Keratan sulfate II (core 4-linked) [cytosol] ⇌ Keratan sulfate II (core 4-linked) [extracellular space]

3114. MNXR100945_e
   Keratan sulfate I [cytosol] ⇌ Keratan sulfate I [extracellular space]

3115. MNXR101003_e
   L-alanyl-D-glutamate [cytosol] ⇌ L-alanyl-D-glutamate [extracellular space]

3116. MNXR101004_e
   H(+) [cytosol] + L-alanyl-D-glutamate [cytosol] ⇌ H(+) [extracellular space] + L-alanyl-D-glutamate [extracellular space]

3117. MNXR174969_e
   H(+) [cytosol] + L-alanyl-D-glutamate [cytosol] + ADP [cytosol] + phosphate [cytosol] ⇌ ATP [cytosol] + H2O [cytosol] + L-alanyl-D-glutamate [extracellular space]

3118. MNXR101005_e
   L-alanyl-L-glutamate [cytosol] ⇌ L-alanyl-L-glutamate [extracellular space]

3119. MNXR101006_e
   H(+) [cytosol] + L-alanyl-L-glutamate [cytosol] ⇌ H(+) [extracellular space] + L-alanyl-L-glutamate [extracellular space]

3120. MNXR174968_e
   H(+) [cytosol] + L-alanyl-L-glutamate [cytosol] + ADP [cytosol] + phosphate [cytosol] ⇌ ATP [cytosol] + H2O [cytosol] + L-alanyl-L-glutamate [extracellular space]

3121. MNXR101014_e
   lanosterol [cytosol] ⇌ lanosterol [extracellular space]

3122. MNXR101043_e
   H(+) [cytosol] + Leu-Gly [cytosol] ⇌ H(+) [extracellular space] + Leu-Gly [extracellular space]

3123. MNXR143017_e
   Leu-Gly [cytosol] ⇌ Leu-Gly [extracellular space]

3124. MNXR101051_e
   H(+) [cytosol] + Leucyl-leucine [cytosol] ⇌ H(+) [extracellular space] + Leucyl-leucine [extracellular space]

3125. MNXR143018_e
   Leucyl-leucine [cytosol] ⇌ Leucyl-leucine [extracellular space]

3126. MNXR159169_e
   H(+) [cytosol] + ADP [cytosol] + Leucyl-leucine [cytosol] + phosphate [cytosol] ⇌ ATP [cytosol] + H2O [cytosol] + Leucyl-leucine [extracellular space]

3127. MNXR101064_e
   Lignoceryl carnitine [cytosol] ⇌ Lignoceryl carnitine [extracellular space]

3128. MNXR101069_e
   lidocaine [cytosol] ⇌ lidocaine [extracellular space]

3129. MNXR101070_e
   (4S)-limonene [cytosol] ⇌ (4S)-limonene [extracellular space]

3130. MNXR101091_e
   H(+) [cytosol] + (R)-lipoate [cytosol] ⇌ H(+) [extracellular space] + (R)-lipoate [extracellular space]

3131. MNXR145440_e
   (R)-lipoate [cytosol] ⇌ (R)-lipoate [extracellular space]

3132. MNXR145442_e
   H(+) [cytosol] + ADP [cytosol] + (R)-lipoate [cytosol] + phosphate [cytosol] ⇌ ATP [cytosol] + H2O [cytosol] + (R)-lipoate [extracellular space]

3133. MNXR101099_e
   H(+) [cytosol] + ADP [cytosol] + Laminaribiose [cytosol] + phosphate [cytosol] ⇌ ATP [cytosol] + H2O [cytosol] + Laminaribiose [extracellular space]

3134. MNXR143020_e
   Laminaribiose [cytosol] ⇌ Laminaribiose [extracellular space]

3135. MNXR101103_e
   linoelaidic acid [cytosol] ⇌ linoelaidic acid [extracellular space]

3136. MNXR158290_e
   linoelaidic acid [cytosol] + H(+) [extracellular space] + ADP [extracellular space] + phosphate [extracellular space] ⇌ linoelaidic acid [extracellular space] + ATP [extracellular space] + H2O [extracellular space]

3137. MNXR101111_e
   (6Z,9Z,12Z)-octadecatrienoyl-CoA [cytosol] ⇌ (6Z,9Z,12Z)-octadecatrienoyl-CoA [extracellular space]

3138. MNXR101130_e
   Lysophosphatidylcholine (homo sapiens) [cytosol] ⇌ Lysophosphatidylcholine (homo sapiens) [extracellular space]

3139. MNXR101131_e
   Lysophosphatidylcholine [cytosol] ⇌ Lysophosphatidylcholine [extracellular space]

3140. MNXR101271_e
   H(+) [cytosol] + beta-L-lyxopyranose [cytosol] ⇌ H(+) [extracellular space] + beta-L-lyxopyranose [extracellular space]

3141. MNXR101272_e
   beta-L-lyxopyranose [cytosol] ⇌ beta-L-lyxopyranose [extracellular space]

3142. MNXR174784_e
   H(+) [cytosol] + ADP [cytosol] + beta-L-lyxopyranose [cytosol] + phosphate [cytosol] ⇌ ATP [cytosol] + H2O [cytosol] + beta-L-lyxopyranose [extracellular space]

3143. MNXR101320_e
   (alpha-D-Mannosyl)4-beta-D-mannosyl-diacetylchitobiosyldiphosphodolichol, human liver homolog [cytosol] ⇌ (alpha-D-Mannosyl)4-beta-D-mannosyl-diacetylchitobiosyldiphosphodolichol, human liver homolog [extracellular space]

3144. MNXR101321_e
   (alpha-D-Mannosyl)4-beta-D-mannosyl-diacetylchitobiosyldiphosphodolichol, human uterine homolog [cytosol] ⇌ (alpha-D-Mannosyl)4-beta-D-mannosyl-diacetylchitobiosyldiphosphodolichol, human uterine homolog [extracellular space]

3145. MNXR101322_e
   alpha D Mannosyl 4 beta D mannosyl diacetylchitobiosyldiphosphodolichol [cytosol] ⇌ alpha D Mannosyl 4 beta D mannosyl diacetylchitobiosyldiphosphodolichol [extracellular space]

3146. MNXR101323_e
   (alpha-D-mannosyl)7-beta-D-mannosyl-diacetylchitobiosyl-L-asparagine, isoform B (protein) [cytosol] ⇌ (alpha-D-mannosyl)7-beta-D-mannosyl-diacetylchitobiosyl-L-asparagine, isoform B (protein) [extracellular space]

3147. MNXR101324_e
   (alpha-D-mannosyl)8-beta-D-mannosyl-diacetylchitobiosyl-L-asparagine (protein) [cytosol] ⇌ (alpha-D-mannosyl)8-beta-D-mannosyl-diacetylchitobiosyl-L-asparagine (protein) [extracellular space]

3148. MNXR101333_e
   2-Acylglycerol [cytosol] ⇌ 2-Acylglycerol [extracellular space]

3149. MNXR101334_e
   Monoacylglycerol 2 [cytosol] ⇌ Monoacylglycerol 2 [extracellular space]

3150. MNXR101340_e
   2 H(+) [cytosol] + (R)-malate [cytosol] ⇌ 2 H(+) [extracellular space] + (R)-malate [extracellular space]

3151. MNXR101341_e
   (R)-malate [cytosol] ⇌ (R)-malate [extracellular space]

3152. MNXR101366_e
   H(+) [cytosol] + (R)-malate [cytosol] ⇌ H(+) [extracellular space] + (R)-malate [extracellular space]

3153. MNXR101393_e
   H(+) [cytosol] + Mannobiose (beta-1,4) [cytosol] + ADP [cytosol] + phosphate [cytosol] ⇌ ATP [cytosol] + H2O [cytosol] + Mannobiose (beta-1,4) [extracellular space]

3154. MNXR143026_e
   Mannobiose (beta-1,4) [cytosol] ⇌ Mannobiose (beta-1,4) [extracellular space]

3155. MNXR101398_e
   H(+) [cytosol] + Mannotriose (beta-1,4) [cytosol] + ADP [cytosol] + phosphate [cytosol] ⇌ ATP [cytosol] + H2O [cytosol] + Mannotriose (beta-1,4) [extracellular space]

3156. MNXR143027_e
   Mannotriose (beta-1,4) [cytosol] ⇌ Mannotriose (beta-1,4) [extracellular space]

3157. MNXR101399_e
   H(+) [cytosol] + ADP [cytosol] + beta-D-Manp-(1->4)-beta-D-Manp-(1->4)-beta-D-Manp-(1->4)-D-Manp [cytosol] + phosphate [cytosol] ⇌ ATP [cytosol] + H2O [cytosol] + beta-D-Manp-(1->4)-beta-D-Manp-(1->4)-beta-D-Manp-(1->4)-D-Manp [extracellular space]

3158. MNXR143028_e
   beta-D-Manp-(1->4)-beta-D-Manp-(1->4)-beta-D-Manp-(1->4)-D-Manp [cytosol] ⇌ beta-D-Manp-(1->4)-beta-D-Manp-(1->4)-beta-D-Manp-(1->4)-D-Manp [extracellular space]

3159. MNXR101455_e
   monoethylglycinexylidide [cytosol] ⇌ monoethylglycinexylidide [extracellular space]

3160. MNXR101464_e
   methanol [cytosol] ⇌ methanol [extracellular space]

3161. MNXR101467_e
   3-mercaptolactic acid-cysteine disulfide [cytosol] ⇌ 3-mercaptolactic acid-cysteine disulfide [extracellular space]

3162. MNXR101475_e
   H(+) [cytosol] + 5,10-methenyltetrahydrofolate [cytosol] ⇌ H(+) [extracellular space] + 5,10-methenyltetrahydrofolate [extracellular space]

3163. MNXR101476_e
   5,10-methenyltetrahydrofolate [cytosol] ⇌ 5,10-methenyltetrahydrofolate [extracellular space]

3164. MNXR101487_e
   H(+) [cytosol] + ADP [cytosol] + L methionine R oxide [cytosol] + phosphate [cytosol] ⇌ ATP [cytosol] + H2O [cytosol] + L methionine R oxide [extracellular space]

3165. MNXR143032_e
   L methionine R oxide [cytosol] ⇌ L methionine R oxide [extracellular space]

3166. MNXR101557_e
   1D-myo-inositol 1,3,4,5,6-pentakisphosphate [cytosol] ⇌ 1D-myo-inositol 1,3,4,5,6-pentakisphosphate [extracellular space]

3167. MNXR101559_e
   1D-myo-inositol 1,3,4,6-tetrakisphosphate [cytosol] ⇌ 1D-myo-inositol 1,3,4,6-tetrakisphosphate [extracellular space]

3168. MNXR101569_e
   1D-myo-inositol 1,4-bisphosphate [cytosol] ⇌ 1D-myo-inositol 1,4-bisphosphate [extracellular space]

3169. MNXR101573_e
   1D-myo-inositol 1-phosphate [cytosol] ⇌ 1D-myo-inositol 1-phosphate [extracellular space]

3170. MNXR159687_e
   H(+) [cytosol] + 1D-myo-inositol 1-phosphate [cytosol] ⇌ H(+) [extracellular space] + 1D-myo-inositol 1-phosphate [extracellular space]

3171. MNXR101630_e
   (6R)-5,10-methylene-5,6,7,8-tetrahydrofolate [cytosol] ⇌ (6R)-5,10-methylene-5,6,7,8-tetrahydrofolate [extracellular space]

3172. MNXR101631_e
   H(+) [cytosol] + (6R)-5,10-methylene-5,6,7,8-tetrahydrofolate [cytosol] ⇌ H(+) [extracellular space] + (6R)-5,10-methylene-5,6,7,8-tetrahydrofolate [extracellular space]

3173. MNXR159690_e
   (6R)-5,10-methylene-5,6,7,8-tetrahydrofolate [cytosol] + H(+) [extracellular space] + ADP [extracellular space] + phosphate [extracellular space] ⇌ (6R)-5,10-methylene-5,6,7,8-tetrahydrofolate [extracellular space] + ATP [extracellular space] + H2O [extracellular space]

3174. MNXR159691_e
   H(+) [cytosol] + (6R)-5,10-methylene-5,6,7,8-tetrahydrofolate [cytosol] + H2O [extracellular space] ⇌ H2O [cytosol] + H(+) [extracellular space] + (6R)-5,10-methylene-5,6,7,8-tetrahydrofolate [extracellular space]

3175. MNXR101741_e
   H(+) [cytosol] + methanesulfonate [cytosol] + ADP [cytosol] + phosphate [cytosol] ⇌ ATP [cytosol] + H2O [cytosol] + methanesulfonate [extracellular space]

3176. MNXR101742_e
   methanesulfonate [cytosol] ⇌ methanesulfonate [extracellular space]

3177. MNXR137105_e
   H(+) [cytosol] + methanesulfonate [cytosol] ⇌ H(+) [extracellular space] + methanesulfonate [extracellular space]

3178. MNXR101755_e
   methylglyoxal [cytosol] ⇌ methylglyoxal [extracellular space]

3179. MNXR101794_e
   m-xylene [cytosol] ⇌ m-xylene [extracellular space]

3180. MNXR101795_e
   N-Acetyl-beta-D-glucosaminyl-1,2-alpha-D-mannosyl-1,3-(N-acetyl-beta-D-glucosaminyl-1,2-alpha-D-mannosyl-1,6)-(N-acetyl-beta-D-glucosaminyl-1,4)-beta-D-mannosyl-1,4-N-acetyl-beta-D-glucosaminyl-R [cytosol] ⇌ N-Acetyl-beta-D-glucosaminyl-1,2-alpha-D-mannosyl-1,3-(N-acetyl-beta-D-glucosaminyl-1,2-alpha-D-mannosyl-1,6)-(N-acetyl-beta-D-glucosaminyl-1,4)-beta-D-mannosyl-1,4-N-acetyl-beta-D-glucosaminyl-R [extracellular space]

3181. MNXR101880_e
   H(+) [cytosol] + NADH [cytosol] ⇌ H(+) [extracellular space] + NADH [extracellular space]

3182. MNXR101881_e
   NADH [cytosol] ⇌ NADH [extracellular space]

3183. MNXR101894_e
   NADPH [cytosol] ⇌ NADPH [extracellular space]

3184. MNXR101918_e
   nicotinamide [cytosol] ⇌ nicotinamide [extracellular space]

3185. MNXR136624_e
   H(+) [cytosol] + nicotinamide [cytosol] ⇌ H(+) [extracellular space] + nicotinamide [extracellular space]

3186. MNXR101946_e
   N N bisformyl dityrosine [cytosol] ⇌ N N bisformyl dityrosine [extracellular space]

3187. MNXR101961_e
   nicotinate beta-D-ribonucleotide [cytosol] ⇌ nicotinate beta-D-ribonucleotide [extracellular space]

3188. MNXR101972_e
   beta-nicotinamide D-ribonucleotide [cytosol] ⇌ beta-nicotinamide D-ribonucleotide [extracellular space]

3189. MNXR101973_e
   H(+) [cytosol] + beta-nicotinamide D-ribonucleotide [cytosol] ⇌ H(+) [extracellular space] + beta-nicotinamide D-ribonucleotide [extracellular space]

3190. MNXR188511_e
   alpha-D-ribose 5-phosphate [cytosol] + nicotinamide [cytosol] ⇌ H(+) [cytosol] + H2O [cytosol] + beta-nicotinamide D-ribonucleotide [extracellular space]

3191. MNXR102014_e
   naphthalene [cytosol] ⇌ naphthalene [extracellular space]

3192. MNXR102015_e
   Norepinephrine sulfate [cytosol] ⇌ Norepinephrine sulfate [extracellular space]

3193. MNXR102020_e
   (15Z)-tetracosenoyl-CoA [cytosol] ⇌ (15Z)-tetracosenoyl-CoA [extracellular space]

3194. MNXR102021_e
   (15Z)-tetracosenoyl-CoA [cytosol] + H(+) [extracellular space] + ADP [extracellular space] + phosphate [extracellular space] ⇌ (15Z)-tetracosenoyl-CoA [extracellular space] + ATP [extracellular space] + H2O [extracellular space]

3195. MNXR102023_e
   Nervonyl carnitine [cytosol] ⇌ Nervonyl carnitine [extracellular space]

3196. MNXR102039_e
   Protein N6,N6,N6-trimethyl-L-lysine [cytosol] ⇌ Protein N6,N6,N6-trimethyl-L-lysine [extracellular space]

3197. MNXR102076_e
   (O16 antigen)x4 core oligosaccharide lipid A [cytosol] ⇌ (O16 antigen)x4 core oligosaccharide lipid A [extracellular space]

3198. MNXR102090_e
   O2 [cytosol] ⇌ O2 [extracellular space]

3199. MNXR102104_e
   9-O-Acetylated GD3 (homo sapiens) [cytosol] ⇌ 9-O-Acetylated GD3 (homo sapiens) [extracellular space]

3200. MNXR102105_e
   9-O-Ac-alpha-Neu5Ac-(2->8)-alpha-Neu5Ac-(2->3)-beta-D-Gal-(1->4)-beta-D-Glc-(1<->1')-Cer [cytosol] ⇌ 9-O-Ac-alpha-Neu5Ac-(2->8)-alpha-Neu5Ac-(2->3)-beta-D-Gal-(1->4)-beta-D-Glc-(1<->1')-Cer [extracellular space]

3201. MNXR102106_e
   9-O-Acetylated GT3 (homo sapiens) [cytosol] ⇌ 9-O-Acetylated GT3 (homo sapiens) [extracellular space]

3202. MNXR102107_e
   9-O-Acetylated GT3 [cytosol] ⇌ 9-O-Acetylated GT3 [extracellular space]

3203. MNXR102140_e
   CAR(18:1(11E)) [cytosol] ⇌ CAR(18:1(11E)) [extracellular space]

3204. MNXR102151_e
   diphosphate [cytosol] + Vaccenyl coenzyme A [cytosol] + AMP [cytosol] ⇌ 3 H(+) [cytosol] + ATP [cytosol] + CoA [cytosol] + vaccenic acid [extracellular space]

3205. MNXR105180_e
   vaccenic acid [cytosol] ⇌ vaccenic acid [extracellular space]

3206. MNXR157250_e
   diphosphate [cytosol] + Vaccenyl coenzyme A [cytosol] + AMP [cytosol] ⇌ 3 H(+) [cytosol] + ATP [cytosol] + CoA [cytosol] + H(+) [extracellular space] + vaccenic acid [extracellular space]

3207. MNXR158283_e
   H(+) [cytosol] + ADP [cytosol] + phosphate [cytosol] + vaccenic acid [extracellular space] ⇌ ATP [cytosol] + vaccenic acid [cytosol] + H2O [cytosol]

3208. MNXR160152_e
   H(+) [cytosol] + diphosphate [cytosol] + AMP [cytosol] + (11Z)-octadecenoyl-CoA [cytosol] ⇌ ATP [cytosol] + CoA [cytosol] + vaccenic acid [extracellular space]

3209. MNXR102154_e
   All-trans-Octaprenyl diphosphate (5 repeating units) [cytosol] ⇌ All-trans-Octaprenyl diphosphate (5 repeating units) [extracellular space]

3210. MNXR102182_e
   Outer Membrane Cytochrome c type oxidized (low potential) [cytosol] + Perimplasmic cytochromes c type reduced 1 [extracellular space] ⇌ Outer Membrane Cytochrome c type reduced 1(low potential) [cytosol] + Periplasmic cytochromes c type oxidized 1 [extracellular space]

3211. MNXR102183_e
   Outer Membrane Cytochrome c reduced (high potential) [cytosol] + Periplasmic cytochromes c type oxidized [extracellular space] ⇌ Outer Membrane Cytochrome c type oxidized (high potential) [cytosol] + Periplasmic cytochromes c type - reduced [extracellular space]

3212. MNXR102184_e
   5-methoxy-2-{[(4-methoxy-3,5-dimethylpyridin-2-yl)methyl]sulfinyl}-1H-benzimidazole [cytosol] ⇌ 5-methoxy-2-{[(4-methoxy-3,5-dimethylpyridin-2-yl)methyl]sulfinyl}-1H-benzimidazole [extracellular space]

3213. MNXR102185_e
   10-hydroxydecanoate [cytosol] ⇌ 10-hydroxydecanoate [extracellular space]

3214. MNXR102194_e
   naphthalene 1,2-oxide [cytosol] ⇌ naphthalene 1,2-oxide [extracellular space]

3215. MNXR102214_e
   all-trans-4-oxoretinoate [cytosol] ⇌ all-trans-4-oxoretinoate [extracellular space]

3216. MNXR102215_e
   13-cis-oxo-retinoic acid [cytosol] ⇌ 13-cis-oxo-retinoic acid [extracellular space]

3217. MNXR102304_e
   H(+) [cytosol] + ADP [cytosol] + phosphate [cytosol] + 1,2-didodecanoyl-sn-glycerol 3-phosphate [extracellular space] ⇌ ATP [cytosol] + 1,2-didodecanoyl-sn-glycerol 3-phosphate [cytosol] + H2O [cytosol]

3218. MNXR102306_e
   H(+) [cytosol] + ADP [cytosol] + phosphate [cytosol] + 1,2-ditetradec-7-enoyl-sn-glycerol 3-phosphate [extracellular space] ⇌ ATP [cytosol] + 1,2-ditetradec-7-enoyl-sn-glycerol 3-phosphate [cytosol] + H2O [cytosol]

3219. MNXR102308_e
   H(+) [cytosol] + ADP [cytosol] + phosphate [cytosol] + 1,2-dihexadec-9-enoyl-sn-glycerol 3-phosphate [extracellular space] ⇌ ATP [cytosol] + 1,2-dihexadec-9-enoyl-sn-glycerol 3-phosphate [cytosol] + H2O [cytosol]

3220. MNXR102310_e
   H(+) [cytosol] + ADP [cytosol] + phosphate [cytosol] + 1,2-dioctadec-11-enoyl-sn-glycerol 3-phosphate [extracellular space] ⇌ ATP [cytosol] + 1,2-dioctadec-11-enoyl-sn-glycerol 3-phosphate [cytosol] + H2O [cytosol]

3221. MNXR102312_e
   2-phenylacetaldehyde [cytosol] ⇌ 2-phenylacetaldehyde [extracellular space]

3222. MNXR102313_e
   H(+) [cytosol] + 2-phenylacetaldehyde [cytosol] ⇌ H(+) [extracellular space] + 2-phenylacetaldehyde [extracellular space]

3223. MNXR160214_e
   H(+) [cytosol] + ADP [cytosol] + 2-phenylacetaldehyde [cytosol] + phosphate [cytosol] ⇌ ATP [cytosol] + H2O [cytosol] + 2-phenylacetaldehyde [extracellular space]

3224. MNXR102327_e
   1-alkyl 2-acteylglycerol 3-phosphocholine (homo sapiens) [cytosol] ⇌ 1-alkyl 2-acteylglycerol 3-phosphocholine (homo sapiens) [extracellular space]

3225. MNXR160215_e
   1-alkyl 2-acteylglycerol 3-phosphocholine (homo sapiens) [cytosol] + H(+) [extracellular space] + ADP [extracellular space] + phosphate [extracellular space] ⇌ 1-alkyl 2-acteylglycerol 3-phosphocholine (homo sapiens) [extracellular space] + ATP [extracellular space] + H2O [extracellular space]

3226. MNXR102328_e
   1-alkyl 2-acteylglycerol 3-phosphocholine [cytosol] ⇌ 1-alkyl 2-acteylglycerol 3-phosphocholine [extracellular space]

3227. MNXR102329_e
   1-Phosphatidyl-D-myo-inositol (1-(11Z)-octadecenoyl,2-hexadecanoyl, 18:1(11Z)/16:0) [cytosol] + H(+) [extracellular space] + ADP [extracellular space] + phosphate [extracellular space] ⇌ 1-Phosphatidyl-D-myo-inositol (1-(11Z)-octadecenoyl,2-hexadecanoyl, 18:1(11Z)/16:0) [extracellular space] + ATP [extracellular space] + H2O [extracellular space]

3228. MNXR102330_e
   1-Phosphatidyl-D-myo-inositol (1-(9Z)-octadecenoyl,2-hexadecanoyl, 18:1(9Z)/16:0) [cytosol] + H(+) [extracellular space] + ADP [extracellular space] + phosphate [extracellular space] ⇌ 1-Phosphatidyl-D-myo-inositol (1-(9Z)-octadecenoyl,2-hexadecanoyl, 18:1(9Z)/16:0) [extracellular space] + ATP [extracellular space] + H2O [extracellular space]

3229. MNXR102331_e
   Phosphatidylinositol 4,5-bisphosphate [cytosol] ⇌ Phosphatidylinositol 4,5-bisphosphate [extracellular space]

3230. MNXR102332_e
   Phosphatidylinositol 4,5-bisphosphate (Homo sapiens) [cytosol] ⇌ Phosphatidylinositol 4,5-bisphosphate (Homo sapiens) [extracellular space]

3231. MNXR102333_e
   1-phosphatidyl-1D-myo-inositol 4-phosphate(3-) [cytosol] ⇌ 1-phosphatidyl-1D-myo-inositol 4-phosphate(3-) [extracellular space]

3232. MNXR102334_e
   1-Phosphatidyl-1D-myo-inositol 4-phosphate (Homo sapiens) [cytosol] ⇌ 1-Phosphatidyl-1D-myo-inositol 4-phosphate (Homo sapiens) [extracellular space]

3233. MNXR102336_e
   Phosphatidylinositol (homo sapiens) [cytosol] ⇌ Phosphatidylinositol (homo sapiens) [extracellular space]

3234. MNXR102339_e
   H(+) [cytosol] + 6-O-alpha-D-glucopyranosyl-beta-D-fructofuranose [cytosol] ⇌ H(+) [extracellular space] + 6-O-alpha-D-glucopyranosyl-beta-D-fructofuranose [extracellular space]

3235. MNXR143048_e
   6-O-alpha-D-glucopyranosyl-beta-D-fructofuranose [cytosol] ⇌ 6-O-alpha-D-glucopyranosyl-beta-D-fructofuranose [extracellular space]

3236. MNXR102344_e
   (R)-4'-phosphopantetheine [cytosol] ⇌ (R)-4'-phosphopantetheine [extracellular space]

3237. MNXR102346_e
   (R)-pantoate [cytosol] ⇌ (R)-pantoate [extracellular space]

3238. MNXR102387_e
   Phosphatidate(2-) [cytosol] ⇌ Phosphatidate(2-) [extracellular space]

3239. MNXR102389_e
   Phosphatidate (yeast specific) [cytosol] ⇌ Phosphatidate (yeast specific) [extracellular space]

3240. MNXR102417_e
   N-phosphocreatine [cytosol] ⇌ N-phosphocreatine [extracellular space]

3241. MNXR135009_e
   H(+) [cytosol] + N-phosphocreatine [cytosol] ⇌ H(+) [extracellular space] + N-phosphocreatine [extracellular space]

3242. MNXR102432_e
   Phthiocerol dimycocerosate A (Mtb) [cytosol] ⇌ Phthiocerol dimycocerosate A (Mtb) [extracellular space]

3243. MNXR102434_e
   Phytyl diphosphate [cytosol] ⇌ Phytyl diphosphate [extracellular space]

3244. MNXR102441_e
   H(+) [cytosol] + ADP [cytosol] + phosphate [cytosol] + Phosphatidylethanolamine (didodecanoyl, n-C12:0) [extracellular space] ⇌ ATP [cytosol] + Phosphatidylethanolamine (didodecanoyl, n-C12:0) [cytosol] + H2O [cytosol]

3245. MNXR102442_e
   H(+) [cytosol] + ADP [cytosol] + phosphate [cytosol] + Phosphatidylethanolamine (ditetradecanoyl, n-C14:0) [extracellular space] ⇌ ATP [cytosol] + Phosphatidylethanolamine (ditetradecanoyl, n-C14:0) [cytosol] + H2O [cytosol]

3246. MNXR102443_e
   H(+) [cytosol] + ADP [cytosol] + phosphate [cytosol] + Phosphatidylethanolamine (ditetradec-7-enoyl, n-C14:1) [extracellular space] ⇌ ATP [cytosol] + Phosphatidylethanolamine (ditetradec-7-enoyl, n-C14:1) [cytosol] + H2O [cytosol]

3247. MNXR102444_e
   H(+) [cytosol] + ADP [cytosol] + phosphate [cytosol] + 1,2-dihexadecanoyl-sn-glycero-3-phosphoethanolamine [extracellular space] ⇌ ATP [cytosol] + 1,2-dihexadecanoyl-sn-glycero-3-phosphoethanolamine [cytosol] + H2O [cytosol]

3248. MNXR102445_e
   H(+) [cytosol] + ADP [cytosol] + phosphate [cytosol] + Phosphatidylethanolamine (dihexadec-9enoyl, n-C16:1) [extracellular space] ⇌ ATP [cytosol] + Phosphatidylethanolamine (dihexadec-9enoyl, n-C16:1) [cytosol] + H2O [cytosol]

3249. MNXR102446_e
   Phosphatidylethanolamine (18:0/18:1(9Z)) [cytosol] + H(+) [extracellular space] + ADP [extracellular space] + phosphate [extracellular space] ⇌ Phosphatidylethanolamine (18:0/18:1(9Z)) [extracellular space] + ATP [extracellular space] + H2O [extracellular space]

3250. MNXR102447_e
   Phosphatidylethanolamine (18:0/18:2(9Z,12Z)) [cytosol] + H(+) [extracellular space] + ADP [extracellular space] + phosphate [extracellular space] ⇌ Phosphatidylethanolamine (18:0/18:2(9Z,12Z)) [extracellular space] + ATP [extracellular space] + H2O [extracellular space]

3251. MNXR102448_e
   Phosphatidylethanolamine (18:0/18:3(5Z,9Z,12Z)) [cytosol] + H(+) [extracellular space] + ADP [extracellular space] + phosphate [extracellular space] ⇌ Phosphatidylethanolamine (18:0/18:3(5Z,9Z,12Z)) [extracellular space] + ATP [extracellular space] + H2O [extracellular space]

3252. MNXR102449_e
   Phosphatidylethanolamine (18:0/18:4(5Z,9Z,12Z,15Z)) [cytosol] + H(+) [extracellular space] + ADP [extracellular space] + phosphate [extracellular space] ⇌ Phosphatidylethanolamine (18:0/18:4(5Z,9Z,12Z,15Z)) [extracellular space] + ATP [extracellular space] + H2O [extracellular space]

3253. MNXR102451_e
   H(+) [cytosol] + ADP [cytosol] + phosphate [cytosol] + PE(18:1(11Z)/18:1(9Z)) [extracellular space] ⇌ ATP [cytosol] + PE(18:1(11Z)/18:1(9Z)) [cytosol] + H2O [cytosol]

3254. MNXR102452_e
   H(+) [cytosol] + ADP [cytosol] + phosphate [cytosol] + 1-(11Z-octadecenoyl)-2-(9Z,12Z-octadecadienoyl)-sn-glycero-3-phosphoethanolamine [extracellular space] ⇌ ATP [cytosol] + 1-(11Z-octadecenoyl)-2-(9Z,12Z-octadecadienoyl)-sn-glycero-3-phosphoethanolamine [cytosol] + H2O [cytosol]

3255. MNXR102453_e
   Phosphatidylethanolamine (18:1(11Z)/18:3(5Z,9Z,12Z)) [cytosol] + H(+) [extracellular space] + ADP [extracellular space] + phosphate [extracellular space] ⇌ Phosphatidylethanolamine (18:1(11Z)/18:3(5Z,9Z,12Z)) [extracellular space] + ATP [extracellular space] + H2O [extracellular space]

3256. MNXR102454_e
   Phosphatidylethanolamine (18:1(11Z)/18:4(5Z,9Z,12Z,15Z)) [cytosol] + H(+) [extracellular space] + ADP [extracellular space] + phosphate [extracellular space] ⇌ Phosphatidylethanolamine (18:1(11Z)/18:4(5Z,9Z,12Z,15Z)) [extracellular space] + ATP [extracellular space] + H2O [extracellular space]

3257. MNXR102455_e
   H(+) [cytosol] + ADP [cytosol] + phosphate [cytosol] + Phosphatidylethanolamine (18:1(9Z)/18:1(9Z)) [extracellular space] ⇌ ATP [cytosol] + Phosphatidylethanolamine (18:1(9Z)/18:1(9Z)) [cytosol] + H2O [cytosol]

3258. MNXR102456_e
   Phosphatidylethanolamine (18:1(9Z)/18:2(9Z,12Z)) [cytosol] + H(+) [extracellular space] + ADP [extracellular space] + phosphate [extracellular space] ⇌ Phosphatidylethanolamine (18:1(9Z)/18:2(9Z,12Z)) [extracellular space] + ATP [extracellular space] + H2O [extracellular space]

3259. MNXR102457_e
   Phosphatidylethanolamine (18:1(9Z)/18:3(5Z,9Z,12Z)) [cytosol] + H(+) [extracellular space] + ADP [extracellular space] + phosphate [extracellular space] ⇌ Phosphatidylethanolamine (18:1(9Z)/18:3(5Z,9Z,12Z)) [extracellular space] + ATP [extracellular space] + H2O [extracellular space]

3260. MNXR102458_e
   Phosphatidylethanolamine (18:1(9Z)/18:4(5Z,9Z,12Z,15Z)) [cytosol] + H(+) [extracellular space] + ADP [extracellular space] + phosphate [extracellular space] ⇌ Phosphatidylethanolamine (18:1(9Z)/18:4(5Z,9Z,12Z,15Z)) [extracellular space] + ATP [extracellular space] + H2O [extracellular space]

3261. MNXR102459_e
   H(+) [cytosol] + ADP [cytosol] + phosphate [cytosol] + Phosphatidylethanolamine (dioctadec-11-enoyl, n-C18:1) [extracellular space] ⇌ Phosphatidylethanolamine (dioctadec-11-enoyl, n-C18:1) [cytosol] + ATP [cytosol] + H2O [cytosol]

3262. MNXR102460_e
   Phosphatidylethanolamine (18:2(9Z,12Z)/18:3(5Z,9Z,12Z)) [cytosol] + H(+) [extracellular space] + ADP [extracellular space] + phosphate [extracellular space] ⇌ Phosphatidylethanolamine (18:2(9Z,12Z)/18:3(5Z,9Z,12Z)) [extracellular space] + ATP [extracellular space] + H2O [extracellular space]

3263. MNXR102477_e
   H(+) [cytosol] + phosphatidylethanolamine [cytosol] + ADP [cytosol] + phosphate [cytosol] ⇌ ATP [cytosol] + H2O [cytosol] + phosphatidylethanolamine [extracellular space]

3264. MNXR102479_e
   phosphatidylethanolamine [cytosol] + H(+) [extracellular space] + ADP [extracellular space] + phosphate [extracellular space] ⇌ phosphatidylethanolamine [extracellular space] + ATP [extracellular space] + H2O [extracellular space]

3265. MNXR102505_e
   phosphatidylethanolamine [cytosol] ⇌ phosphatidylethanolamine [extracellular space]

3266. MNXR102478_e
   H(+) [cytosol] + Phosphatidylethanolamine [cytosol] + ADP [cytosol] + phosphate [cytosol] ⇌ ATP [cytosol] + H2O [cytosol] + Phosphatidylethanolamine [extracellular space]

3267. MNXR102480_e
   Phosphatidylethanolamine [cytosol] + H(+) [extracellular space] + ADP [extracellular space] + phosphate [extracellular space] ⇌ Phosphatidylethanolamine [extracellular space] + ATP [extracellular space] + H2O [extracellular space]

3268. MNXR102504_e
   Phosphatidylethanolamine [cytosol] ⇌ Phosphatidylethanolamine [extracellular space]

3269. MNXR102485_e
   1-pentanesulfonate [cytosol] ⇌ 1-pentanesulfonate [extracellular space]

3270. MNXR105297_e
   H(+) [cytosol] + ADP [cytosol] + 1-pentanesulfonate [cytosol] + phosphate [cytosol] ⇌ ATP [cytosol] + H2O [cytosol] + 1-pentanesulfonate [extracellular space]

3271. MNXR102489_e
   Peptidyl-L-lysine [cytosol] ⇌ Peptidyl-L-lysine [extracellular space]

3272. MNXR102496_e
   perillyl alcohol [cytosol] ⇌ perillyl alcohol [extracellular space]

3273. MNXR102506_e
   Phosphatidylethanolamine (yeast specific) [cytosol] ⇌ Phosphatidylethanolamine (yeast specific) [extracellular space]

3274. MNXR102516_e
   dilauroyl phosphatidylglycerol [cytosol] + H(+) [extracellular space] + ADP [extracellular space] + phosphate [extracellular space] ⇌ dilauroyl phosphatidylglycerol [extracellular space] + ATP [extracellular space] + H2O [extracellular space]

3275. MNXR102517_e
   H(+) [cytosol] + ADP [cytosol] + phosphate [cytosol] + Phosphatidylglycerol (ditetradecanoyl, n-C14:0) [extracellular space] ⇌ ATP [cytosol] + Phosphatidylglycerol (ditetradecanoyl, n-C14:0) [cytosol] + H2O [cytosol]

3276. MNXR102518_e
   H(+) [cytosol] + ADP [cytosol] + phosphate [cytosol] + Phosphatidylglycerol (ditetradec-7-enoyl, n-C14:1) [extracellular space] ⇌ Phosphatidylglycerol (ditetradec-7-enoyl, n-C14:1) [cytosol] + ATP [cytosol] + H2O [cytosol]

3277. MNXR102522_e
   Phosphatidylglycerol (1-(11Z)-octadecenoyl,2-hexadecanoyl, 18:1(11Z)/16:0) [cytosol] + H(+) [extracellular space] + ADP [extracellular space] + phosphate [extracellular space] ⇌ Phosphatidylglycerol (1-(11Z)-octadecenoyl,2-hexadecanoyl, 18:1(11Z)/16:0) [extracellular space] + ATP [extracellular space] + H2O [extracellular space]

3278. MNXR102523_e
   Phosphatidylglycerol (1-(9Z)-octadecenoyl,2-hexadecanoyl, 18:1(9Z)/16:0) [cytosol] + H(+) [extracellular space] + ADP [extracellular space] + phosphate [extracellular space] ⇌ Phosphatidylglycerol (1-(9Z)-octadecenoyl,2-hexadecanoyl, 18:1(9Z)/16:0) [extracellular space] + ATP [extracellular space] + H2O [extracellular space]

3279. MNXR102524_e
   H(+) [cytosol] + ADP [cytosol] + phosphate [cytosol] + Phosphatidylglycerol (dioctadec-11-enoyl, n-C18:1) [extracellular space] ⇌ ATP [cytosol] + Phosphatidylglycerol (dioctadec-11-enoyl, n-C18:1) [cytosol] + H2O [cytosol]

3280. MNXR102544_e
   Phosphatidylglycerol (homo sapiens) [cytosol] ⇌ Phosphatidylglycerol (homo sapiens) [extracellular space]

3281. MNXR160560_e
   Phosphatidylglycerol (homo sapiens) [cytosol] + H(+) [extracellular space] + ADP [extracellular space] + phosphate [extracellular space] ⇌ Phosphatidylglycerol (homo sapiens) [extracellular space] + ATP [extracellular space] + H2O [extracellular space]

3282. MNXR102545_e
   Phosphatidylglycerol(1-) [cytosol] ⇌ Phosphatidylglycerol(1-) [extracellular space]

3283. MNXR102550_e
   H(+) [cytosol] + ADP [cytosol] + phosphate [cytosol] + Phosphatidylglycerophosphate (didodecanoyl, n-C12:0) [extracellular space] ⇌ ATP [cytosol] + Phosphatidylglycerophosphate (didodecanoyl, n-C12:0) [cytosol] + H2O [cytosol]

3284. MNXR102551_e
   H(+) [cytosol] + ADP [cytosol] + phosphate [cytosol] + Phosphatidylglycerophosphate (ditetradecanoyl, n-C14:0) [extracellular space] ⇌ ATP [cytosol] + Phosphatidylglycerophosphate (ditetradecanoyl, n-C14:0) [cytosol] + H2O [cytosol]

Subsystem: Transport